Phenylalanine metabolism in Homo sapiens
Subsystem of Generic genome-scale metabolic model of Homo sapiens (QuantitativeBiology/ai-hackathon-humangem), a genome-scale metabolic model of Homo sapiens. It holds 6 reactions and 3 genes.

reaction | equation | compartment | EC | gene rule | PMID
MAR01616: Phenylalanine Transaminase, Mitochondrial | AKG + phenylalanine ⇌ glutamate + phenylpyruvate | mitochondria | 2.6.1.58 | GOT2 or TAT | -
MAR09936: Formation of Phenyl-Lactate | NAD+ + Phenyllactate ⇌ H+ + NADH + phenylpyruvate | cytosol | 1.1.1.28 | - | -
MAR09971: Hydroxylation of 3- (3-Hydroxyphenyl)Propionate | H+ + NADPH + O2 + 3-(3-Hydroxy-Phenyl)Propionate → H2O + NADP+ + 3-(3-Hydroxy-Phenyl)Propionate Hydroxy Derivative | cytosol | 3.1.1.4 | - | 11375750
MAR10443: Glucuronidation of 3- (3-Hydroxyphenyl)Propionate Hydroxy Derivative | UDP-glucuronate + 3-(3-Hydroxy-Phenyl)Propionate Hydroxy Derivative → H+ + UDP + 3-(3-Hydroxy-Phenyl)Propionate Hydroxy Derivative Glucuronide | cytosol | - | - | 11375750
MAR11295: phenylacetate-CoA ligase, mitochondrial | ATP + CoA + phenylacetate → AMP + phenylacetyl-CoA + PPi | mitochondria | - | - | -
MAR10459: Glycine-N-Acetyltransferase | glycine + phenylacetyl-CoA ⇌ CoA + H+ + phenylacetylglycine | mitochondria | 2.3.1.13 | GLYAT | 18854818, 21591676